Vitamin B2 metabolism in Escherichia coli SMS 3 5
Subsystem of AGORA2 Escherichia coli SMS 3 5, a genome-scale metabolic model of Escherichia coli SMS 3 5, version 2.01. It holds 14 reactions and 16 genes.

- D-ribulose 5-phosphate(2-) → 3,4-dihydroxy-2-butanone 4-phosphate + Formate + proton in the cytosol. 3,4-Dihydroxy-2-butanone-4-phosphate synthase (EC 4.1.99.12), encoded by 439855.1.3498_6.peg.
- 4-(1-D-Ribitylamino)-5-aminouracil + 3,4-dihydroxy-2-butanone 4-phosphate → 6,7-Dimethyl-8-(1-D-ribityl)lumazine + 2 Water + hydrogenphosphate in the cytosol. riboflavin synthase (EC 2.5.1.9), encoded by 439855.1.627_8.peg.
- 2 6,7-Dimethyl-8-(1-D-ribityl)lumazine → 4-(1-D-Ribitylamino)-5-aminouracil + Riboflavin in the cytosol. riboflavin synthase (EC 2.5.1.9), encoded by 439855.1.1693_10.peg.
- ATP + Riboflavin → ADP + FMN + proton in the cytosol. Riboflavin Kinase (EC 2.7.1.26), encoded by 439855.1.198_17_19.peg.
- ATP + FMN + proton → Flavin adenine dinucleotide oxidized + Diphosphate in the cytosol. FMN Adenylyltransferase (EC 2.7.7.2), encoded by 439855.1.198_17_19.peg.
- FMN + proton + Nicotinamide adenine dinucleotide - reduced → Reduced FMN + Nicotinamide adenine dinucleotide in the cytosol. FMN reductase (EC 1.5.1.29), encoded by ECSMS35_RS11065.
- 2,5-Diamino-6-(ribosylamino)-4-(3H)-pyrimidinone 5-phosphate + Water + proton → 5-Amino-6-(5-phosphoribosylamino)uracil + Ammonium in the cytosol. diaminohydroxyphosphoribosylaminopryrimidine deaminase (25drapp) (EC 3.5.4.26), encoded by 439855.1.626_2_5.peg.
- 5-Amino-6-(5-phosphoribosylamino)uracil + proton + Nicotinamide adenine dinucleotide phosphate - reduced → 5-Amino-6-(5-phosphoribitylamino)uracil + Nicotinamide adenine dinucleotide phosphate in the cytosol. 5-amino-6-(5-phosphoribosylamino)uracil reductase (EC 1.1.1.193), encoded by 439855.1.626_2_5.peg.
- 5-Amino-6-(5-phosphoribitylamino)uracil + Water → 4-(1-D-Ribitylamino)-5-aminouracil + hydrogenphosphate in the cytosol. pyrimidine phosphatase (EC 3.1.3.-), no gene assigned.
- 4 Fe2+ + 4 proton + O2 → 4 Fe3+ + 2 Water in the cytosol. Ferroxidase (EC 1.16.3.1), encoded by ECSMS35_RS04170.
- GTP + 3 Water → 2,5-Diamino-6-hydroxy-4-(5-phosphoribosylamino)-pyrimidine + Formate + 2 proton + Diphosphate in the cytosol. GTP cyclohydrolase II (EC 3.5.4.25), encoded by 439855.1.2011.peg.
- 2,5-Diamino-6-hydroxy-4-(5-phosphoribosylamino)-pyrimidine + Water + proton → 5-Amino-6-(5-phosphoribosylamino)uracil + Ammonium in the cytosol. diaminohydroxyphosphoribosylaminopyrimidine deaminase (EC 3.5.4.26), encoded by ECSMS35_RS02255 and ECSMS35_RS02255.
- ATP + GTP → AMP + Guanosine 3-diphosphate 5-triphosphate + proton in the cytosol. GTP diphosphokinase (EC 2.7.6.5), encoded by ECSMS35_RS14755 or ECSMS35_RS20070.
- Water + NMN → hydrogenphosphate + N-Ribosylnicotinamide in the cytosol. 5-Nucleotidase (dTMP) (EC 3.1.3.35, 3.1.3.5, 3.1.3.89), encoded by (ECSMS35_RS22090 or ECSMS35_RS22075 or ECSMS35_RS02605 or ECSMS35_RS22080) or ECSMS35_RS22720.

Genes: 439855.1.626_2_5.peg, 439855.1.3498_6.peg, ECSMS35_RS02255, ECSMS35_RS04170, 439855.1.198_17_19.peg, ECSMS35_RS11065, 439855.1.2011.peg, ECSMS35_RS14755, ECSMS35_RS20070, ECSMS35_RS22090, ECSMS35_RS22075, ECSMS35_RS02605, ECSMS35_RS22080, ECSMS35_RS22720, 439855.1.627_8.peg, 439855.1.1693_10.peg